Cardiolipin Biosynthesis CL(22:5(4Z,7Z,10Z,13Z,16Z)/14:0/22:5(4Z,7Z,10Z,13Z,16Z)/20:3(11Z,14Z,17Z)) (SMP0308430)

Organism: Mus musculus
Category: Metabolite Pathway / Metabolic

Reactions among these elements
1. Dihydroxyacetone phosphate + NADH => Glycerol 3-phosphate + NAD; enzyme: Glycerol-3-phosphate dehydrogenase [NAD(+)], cytoplasmic (Gpd1)
2. Osbondoyl-CoA + Glycerol 3-phosphate => Coenzyme A + LysoPA(22:5(4Z,7Z,10Z,13Z,16Z)/0:0); enzyme: Glycerol-3-phosphate acyltransferase (Gpam)

Proteins
Glycerol-3-phosphate dehydrogenase [NAD(+)], cytoplasmic (Gpd1, P13707); Glycerol-3-phosphate dehydrogenase [NAD(+)], cytoplasmic (Gpd1, Q5DTS5); 1-Acyl-sn-glycerol-3-phosphate acyltransferase epsilon (Agpat5, Q9D1E8); 1-acyl-sn-glycerol-3-phosphate acyltransferase epsilon (Agpat5, Q8CGN6); Phosphatidate cytidylyltransferase 2 (Cds2, Q99L43); Phosphatidate cytidylyltransferase 2 (Cds2, Q6NSU1); CDP-diacylglycerol--glycerol-3-phosphate 3-phosphatidyltransferase, mitochondrial (Pgs1, Q8BHF7); CDP-diacylglycerol--glycerol-3-phosphate 3-phosphatidyltransferase, mitochondrial (Pgs1, Q8R4R7); Phosphatidylglycerophosphatase and protein-tyrosine phosphatase 1 (Ptpmt1, Q66GT5); Phosphatidylglycerophosphatase and protein-tyrosine phosphatase 1 (Ptpmt1, Q9D622); Glycerol-3-phosphate acyltransferase; Cardiolipin synthase

Genes in the diagram
Gpam, Crls1

Metabolites
Coenzyme A; Cytidine monophosphate; Cytidine triphosphate; Dihydroxyacetone phosphate; Glycerol 3-phosphate; Hydrogen Ion; LysoPA(22:5(4Z,7Z,10Z,13Z,16Z)/0:0); NAD; NADH; Osbondoyl-CoA; PA(22:5(4Z,7Z,10Z,13Z,16Z)/14:0); PG(16:0/16:0); Phosphate; Pyrophosphate; Tetradecanoyl-CoA ; Water

Description
Cardiolipin (CL) is an important component of the inner mitochondrial membrane where it constitutes about 20% of the total lipid composition. It is essential for the optimal function of numerous enzymes that are involved in mitochondrial energy metabolism (Wikipedia). Cardiolipin biosynthesis occurs mainly in the mitochondria, but there also exists an alternative synthesis route for CDP-diacylglycerol that takes place in the endoplasmic reticulum. This second route may supplement this pathway. All membrane-localized enzymes are coloured dark green in the image. First, dihydroxyacetone phosphate (or glycerone phosphate) from glycolysis is used by the cytosolic enzyme glycerol-3-phosphate dehydrogenase [NAD(+)] to synthesize sn-glycerol 3-phosphate. Second, the mitochondrial outer membrane enzyme glycerol-3-phosphate acyltransferase esterifies an acyl-group to the sn-1 position of sn-glycerol 3-phosphate to form 1-acyl-sn-glycerol 3-phosphate (lysophosphatidic acid or LPA). Third, the enzyme 1-acyl-sn-glycerol-3-phosphate acyltransferase converts LPA into phosphatidic acid (PA or 1,2-diacyl-sn-glycerol 3-phosphate) by esterifying an acyl-group to the sn-2 position of the glycerol backbone. PA is then transferred to the inner mitochondrial membrane to continue cardiolipin synthesis. Fourth, magnesium-dependent phosphatidate cytidylyltransferase catalyzes the conversion of PA into CDP-diacylglycerol. Fifth, CDP-diacylglycerol--glycerol-3-phosphate 3-phosphatidyltransferase synthesizes phosphatidylglycerophosphate (PGP). Sixth, phosphatidylglycerophosphatase and protein-tyrosine phosphatase dephosphorylates PGP to form phosphatidylglycerol (PG). Last, cardiolipin synthase catalyzes the synthesis of cardiolipin by transferring a phosphatidyl group from a second CDP-diacylglycerol to PG. It requires a divalent metal cation cofactor.

References
PMID 3027100, PMID 3755721, PMID 3015943, PMID 1721057, PMID 16682971, PMID 16141072